One subsystem of KEGG-3 (Salb-GEM), a genome-scale metabolic model of Streptomyces albus J1074: 4 reactions and 1 gene.

1. p-coumaroyl-CoA:p-coumaroyl-diketide-CoA C-coumaroyltransferase (thioester-hydrolysing and decarboxylating), EC 2.3.1.219
   H2O + p-Coumaroyl-CoA + p-Coumaroyl-diketide-CoA ⇌ 2 CoA + CO2 + Bisdemethoxycurcumin  (system)
   Genes: WP_003947007.1
   Note: Included by getKEGGModelFromOrganism (using HMMs)

2. feruloyl-CoA:p-Coumaroyl-diketide-CoA C-feruloyltransferase (thioester-hydrolysing and decarboxylating), EC 2.3.1.217
   H2O + Feruloyl-CoA + p-Coumaroyl-diketide-CoA ⇌ 2 CoA + CO2 + Demethoxycurcumin  (system)
   Genes: WP_003947007.1
   Note: Included by getKEGGModelFromOrganism (using HMMs)

3. p-coumaroyl-CoA:feruloyl-diketide-CoA C-coumaroyltransferase (thioester-hydrolysing and decarboxylating), EC 2.3.1.219
   H2O + p-Coumaroyl-CoA + Feruloyl-diketide-CoA ⇌ 2 CoA + CO2 + Demethoxycurcumin  (system)
   Genes: WP_003947007.1
   Note: Included by getKEGGModelFromOrganism (using HMMs)

4. feruloyl-CoA:feruloylacetyl-CoA feruloyltransferase (curcumin-forming), EC 2.3.1.217
   H2O + Feruloyl-CoA + Feruloyl-diketide-CoA ⇌ 2 CoA + CO2 + Curcumin  (system)
   Genes: WP_003947007.1
   Note: Included by getKEGGModelFromOrganism (using HMMs)

Subsystem: Stilbenoid, diarylheptanoid and gingerol biosynthesis